One subsystem of SRR9220014.asm1 (Gibbons-Lab/2021_microbiome_course_data), a genome-scale metabolic model of an organism or community that the file does not name: 20 reactions and 39 genes.
The model file names no subsystems; reactions are grouped by the subsystem or pathway that their identifiers have in BiGG, VMH, KEGG or MetaCyc, so a group may be only a fragment of its pathway.

1. 3-sulfino-alanine transaminase (irreversible), EC 2.6.1.1
   3-Sulfino-L-alanine + 2-Oxoglutarate + H+ <=> 3-Sulfinopyruvate + L-Glutamate  (cytosol)
   Genes: k141_1044_1 or k141_1974_26 or k141_2109_61 or k141_850_48

2. Alanyl aminopeptidase (cys-gly), EC 3.4.11.1, 3.4.11.2, 3.4.11.23, 3.4.13.-, 3.4.13.18
   Cys Gly + H2O => L-Cysteine + Glycine  (cytosol)
   Genes: k141_1188_121 or k141_1188_262 or k141_1188_269 or k141_1699_16 or k141_2109_65 or k141_2383_27 or (k141_2383_27 and k141_2383_339)

3. Cysteine Desulfhydrase, EC 4.4.1.1, 4.4.1.28, 4.4.1.8
   L-Cysteine + H2O => Hydrogen sulfide + Ammonium + Pyruvate  (cytosol)
   Genes: k141_1971_398 or k141_2036_49 or k141_2079_8 or k141_629_348 or k141_629_56 or k141_811_72

4. Cysteine synthase, EC 2.5.1.47, 2.5.1.65
   O-Acetyl-L-serine + Hydrogen sulfide => Acetate + L-Cysteine + H+  (cytosol)
   Genes: k141_1188_140 or k141_1188_146

5. Cysteine desulfurase
   L-Cysteine <=> L-Alanine + Sulfur  (cytosol)
   Genes: k141_1188_269

6. Cysteine transaminase, EC 2.6.1.1, 2.6.1.3
   2-Oxoglutarate + L-Cysteine => L-Glutamate + Mercaptopyruvate  (cytosol)
   Genes: k141_1044_1 or k141_1188_40 or k141_1974_26 or k141_2109_61 or k141_850_48

7. 3-mercaptopyruvate sulfurtransferase, EC 2.8.1.2
   Hydrogen cyanide + Mercaptopyruvate => H+ + Pyruvate + Thiocyanate  (cytosol)
   Genes: k141_1188_260 or k141_629_213

8. Cysteine synthase, EC 2.5.1.47, 2.5.1.65
   O-Acetyl-L-serine + Hydrogen sulfide => Acetate + L-Cysteine + H+  (cytosol)
   Genes: k141_1188_140

9. ASPA2
   3-Sulfino-L-alanine + 2-Oxoglutarate + H+ => 3-Sulfinopyruvate + L-Glutamate  (cytosol)
   Genes: k141_1188_40

10. D-cysteine desulfhydrase, EC 4.4.1.15
   D-Cysteine + H2O => Hydrogen sulfide + Ammonium + Pyruvate  (cytosol)
   Genes: k141_629_56

11. Sulfate adenyltransferase, EC 2.7.7.4
   ATP + GTP + H2O + Sulfate => Adenosine 5'-phosphosulfate + GDP + Phosphate + Diphosphate  (cytosol)
   Genes: k141_1971_95 and k141_1971_96

12. Adenylyl-sulfate kinase, EC 2.7.1.25
   Adenosine 5'-phosphosulfate + ATP => ADP + H+ + 3'-Phosphoadenylyl sulfate  (cytosol)
   Genes: k141_1971_94 or k141_1971_95 or (k141_1971_95 and k141_1971_96)

13. Phosphoadenylyl-sulfate reductase (thioredoxin), EC 1.8.4.8
   3'-Phosphoadenylyl sulfate + Reduced thioredoxin => 2 H+ + Adenosine 3',5'-bisphosphate + Sulfite + Oxidized thioredoxin  (cytosol)
   Genes: k141_1823_6 or k141_1971_107 or k141_2189_7 or k141_744_17 or k141_827_127 or (k141_1823_6 and k141_1971_107) or (k141_1971_107 and k141_744_17)

14. 3',5'-bisphosphate nucleotidase, EC 3.1.3.7, 3.1.3.97
   H2O + Adenosine 3',5'-bisphosphate => AMP + Phosphate  (cytosol)
   Genes: k141_1875_13 or k141_1971_88

15. Sulfite reductase (NADPH2), EC 1.8.1.2
   5 H+ + 3 Nicotinamide adenine dinucleotide phosphate - reduced + Sulfite => 3 H2O + Hydrogen sulfide + 3 Nicotinamide adenine dinucleotide phosphate  (cytosol)
   Genes: k141_1971_108 or k141_1971_109 or (k141_1971_108 and k141_1971_109)

16. Phosphoadenylyl-sulfate reductase (glutaredoxin), EC 1.8.4.8
   Glutaredoxin (reduced) + 3'-Phosphoadenylyl sulfate => Glutaredoxin (oxidized) + 2 H+ + Adenosine 3',5'-bisphosphate + Sulfite  (cytosol)
   Genes: k141_1450_84 or k141_1971_107 or k141_629_315 or k141_928_38 or (k141_123_37 and k141_1971_107) or (k141_1450_84 and k141_1971_107) or (k141_1971_107 and k141_629_315) or (k141_1971_107 and k141_928_38)

17. Serine O-acetyltransferase, EC 2.3.1.30
   Acetyl-CoA + L-Serine <=> O-Acetyl-L-serine + Coenzyme A  (cytosol)
   Genes: k141_1450_87

18. Cysteine synthase  Thiosulfate, EC 2.5.1.47, 2.5.1.49, 4.2.99.8
   O-Acetyl-L-serine + Reduced thioredoxin + Thiosulfate => Acetate + L-Cysteine + H+ + Sulfite + Oxidized thioredoxin  (cytosol)
   Genes: k141_1188_140 or k141_1188_146

19. O-acetyl-L-serine sulfhydrylase, EC 2.5.1.47
   O-Acetyl-L-serine + Thiosulfate => Acetate + S-Sulfo-L-cysteine  (cytosol)
   Genes: k141_1188_140 or k141_1188_146 or k141_811_72

20. S-sulfo-L-cysteine sulfite lyase
   2 Reduced glutathione + S-Sulfo-L-cysteine => L-Cysteine + Oxidized glutathione + H+ + Sulfite  (cytosol)

Genes: k141_1044_1, k141_1974_26, k141_2109_61, k141_850_48, k141_1971_94, k141_1971_95, k141_1971_96, k141_1188_140, k141_1188_146, k141_1188_121, k141_1188_262, k141_1188_269, k141_1699_16, k141_2109_65, k141_2383_27, k141_2383_339, k141_1188_40, k141_1875_13, k141_1971_88, k141_629_56, k141_1971_398, k141_2036_49, k141_2079_8, k141_629_348, k141_811_72, k141_1188_260, k141_629_213, k141_1823_6, k141_1971_107, k141_2189_7, k141_744_17, k141_827_127, k141_1450_84, k141_629_315, k141_928_38, k141_123_37, k141_1450_87, k141_1971_108, k141_1971_109

Subsystem: Cysteine Metabolism